One subsystem of AGORA2 Salmonella enterica subsp enterica serovar Bareilly str 06 0784, a genome-scale metabolic model of Salmonella enterica subsp enterica serovar Bareilly str 06 0784, version 2.01: 131 reactions and 12 genes.

reaction | equation | compartment | EC | gene rule | PMID
2-methylpropionyl-ACPmalonyl-[acyl-carrier-protein] C-acyltransferase (decarboxylating) | 2-methylpropionyl-ACP,isobutyryl-ACP + H+ + Malonyl-[acyl-carrier protein] -> 4-methyl-3-oxo-pentanoyl-ACP + acyl carrier protein + CO2 | cytosol | 2.3.1.41 | B386_RS0121005 and B386_RS0120985 | -
4-methyl-3-oxo-pentanoyl-ACPNADP+ oxidoreductase | 4-methyl-3-oxo-pentanoyl-ACP + H+ + NADPH <-> 4-methyl-3-hydroxy-pentanoyl-ACP + NADP+ | cytosol | 1.1.1.100 | B386_RS0120995 or B386_RS0118765 | -
3-methylbutanoyl-ACPmalonyl-[acyl-carrier-protein] C-acyltransferase (decarboxylating) | 3-methylbutanoyl-ACP,isovaleryl-ACP + H+ + Malonyl-[acyl-carrier protein] -> 5-methyl-3-oxo-hexanoyl-ACP + acyl carrier protein + CO2 | cytosol | 2.3.1.41 | B386_RS0121005 and B386_RS0120985 | -
5-methyl-3-oxo-hexanoyl-ACPNADP+ oxidoreductase | 5-methyl-3-oxo-hexanoyl-ACP + H+ + NADPH <-> 5-methyl-3-hydroxy-hexanoyl-ACP + NADP+ | cytosol | 1.1.1.100 | B386_RS0118765 or B386_RS0120995 | -
5-methyl-3-hydroxy-hexanoyl-ACP hydro-lyase | 5-methyl-3-hydroxy-hexanoyl-ACP -> 5-methyl-trans-hex-2-enoyl-ACP + H2O | cytosol | 4.2.1.59 | - | -
5-methyl-trans-hex-2-enoyl-ACPNAD+ oxidoreductase (A-specific) | 5-methyl-trans-hex-2-enoyl-ACP + H+ + NADH -> 5-methyl-hexanoyl-ACP + NAD+ | cytosol | 1.3.1.9 | B386_RS0103990 | -
5-methyl-hexanoyl-ACPmalonyl-[acyl-carrier-protein] C-acyltransferase (decarboxylating) | 5-methyl-hexanoyl-ACP + H+ + Malonyl-[acyl-carrier protein] -> 7-methyl-3-oxo-octanoyl-ACP + acyl carrier protein + CO2 | cytosol | 2.3.1.41 | B386_RS0121005 and B386_RS0120985 | -
7-methyl-3-oxo-octanoyl-ACPNADP+ oxidoreductase | 7-methyl-3-oxo-octanoyl-ACP + H+ + NADPH <-> 7-methyl-3-hydroxy-octanoyl-ACP + NADP+ | cytosol | 1.1.1.100 | B386_RS0120995 or B386_RS0118765 | -
7-methyl-3-hydroxy-octanoyl-ACP hydro-lyase | 7-methyl-3-hydroxy-octanoyl-ACP -> 7-methyl-trans-oct-2-enoyl-ACP + H2O | cytosol | 4.2.1.59 | - | -
7-methyl-trans-oct-2-enoyl-ACPNAD+ oxidoreductase (A-specific) | 7-methyl-trans-oct-2-enoyl-ACP + H+ + NADH -> 7-methyl-octanoyl-ACP + NAD+ | cytosol | 1.3.1.9 | B386_RS0103990 | -
7-methyl-octanoyl-ACPmalonyl-[acyl-carrier-protein] C-acyltransferase (decarboxylating) | 7-methyl-octanoyl-ACP + H+ + Malonyl-[acyl-carrier protein] -> 9-methyl-3-oxo-decanoyl-ACP + acyl carrier protein + CO2 | cytosol | 2.3.1.41 | B386_RS0121005 and B386_RS0120985 | -
9-methyl-3-oxo-decanoyl-ACPNADP+ oxidoreductase | 9-methyl-3-oxo-decanoyl-ACP + H+ + NADPH <-> 9-methyl-3-hydroxy-decanoyl-ACP + NADP+ | cytosol | 1.1.1.100 | B386_RS0118765 or B386_RS0120995 | -
9-methyl-3-hydroxy-decanoyl-ACP hydro-lyase | 9-methyl-3-hydroxy-decanoyl-ACP -> 9-methyl-trans-dec-2-enoyl-ACP + H2O | cytosol | 4.2.1.59 | - | -
9-methyl-trans-dec-2-enoyl-ACPNAD+ oxidoreductase (A-specific) | 9-methyl-trans-dec-2-enoyl-ACP + H+ + NADH -> 9-methyl-decanoyl-ACP + NAD+ | cytosol | 1.3.1.9 | B386_RS0103990 | -
9-methyl-decanoyl-ACPmalonyl-[acyl-carrier-protein] C-acyltransferase (decarboxylating) | 9-methyl-decanoyl-ACP + H+ + Malonyl-[acyl-carrier protein] -> 11-methyl-3-oxo-dodecanoyl-ACP + acyl carrier protein + CO2 | cytosol | 2.3.1.41 | B386_RS0120985 and B386_RS0121005 | -
11-methyl-3-oxo-dodecanoyl-ACPNADP+ oxidoreductase | 11-methyl-3-oxo-dodecanoyl-ACP + H+ + NADPH <-> 11-methyl-3-hydroxy-dodecanoyl-ACP + NADP+ | cytosol | 1.1.1.100 | B386_RS0120995 or B386_RS0118765 | -
11-methyl-3-hydroxy-dodecanoyl-ACP hydro-lyase | 11-methyl-3-hydroxy-dodecanoyl-ACP -> 11-methyl-trans-dodec-2-enoyl-ACP + H2O | cytosol | 4.2.1.59 | - | -
11-methyl-trans-dodec-2-enoyl-ACPNAD+ oxidoreductase (A-specific) | 11-methyl-trans-dodec-2-enoyl-ACP + H+ + NADH -> 11-methyl-dodecanoyl-ACP + NAD+ | cytosol | 1.3.1.9 | B386_RS0103990 | -
11-methyl-dodecanoyl-ACPmalonyl-[acyl-carrier-protein] C-acyltransferase (decarboxylating) | 11-methyl-dodecanoyl-ACP + H+ + Malonyl-[acyl-carrier protein] -> 13-methyl-3-oxo-tetra-decanoyl-ACP + acyl carrier protein + CO2 | cytosol | 2.3.1.41 | B386_RS0121005 and B386_RS0120985 | -
13-methyl-3-oxo-tetra-decanoyl-ACPNADP+ oxidoreductase | 13-methyl-3-oxo-tetra-decanoyl-ACP + H+ + NADPH <-> 13-methyl-3-hydroxy-tetra-decanoyl-ACP + NADP+ | cytosol | 1.1.1.100 | B386_RS0120995 or B386_RS0118765 | -
13-methyl-3-hydroxy-tetra-decanoyl-ACP hydro-lyase | 13-methyl-3-hydroxy-tetra-decanoyl-ACP -> 13-methyl-trans-tetra-dec-2-enoyl-ACP + H2O | cytosol | 4.2.1.59 | - | -
13-methyl-trans-tetra-dec-2-enoyl-ACPNAD+ oxidoreductase (A-specific) | 13-methyl-trans-tetra-dec-2-enoyl-ACP + H+ + NADH -> 13-methyl-tetra-decanoyl-ACP + NAD+ | cytosol | 1.3.1.9 | B386_RS0103990 | -
13-methyl-tetra-decanoyl-ACPmalonyl-[acyl-carrier-protein] C-acyltransferase (decarboxylating) | 13-methyl-tetra-decanoyl-ACP + H+ + Malonyl-[acyl-carrier protein] -> 15-methyl-3-oxo-hexa-decanoyl-ACP + acyl carrier protein + CO2 | cytosol | 2.3.1.41 | B386_RS0120985 and B386_RS0121005 | -
15-methyl-3-oxo-hexa-decanoyl-ACPNADP+ oxidoreductase | 15-methyl-3-oxo-hexa-decanoyl-ACP + H+ + NADPH <-> 15-methyl-3-hydroxy-hexa-decanoyl-ACP + NADP+ | cytosol | 1.1.1.100 | B386_RS0120995 or B386_RS0118765 | -
15-methyl-3-hydroxy-hexa-decanoyl-ACP hydro-lyase | 15-methyl-3-hydroxy-hexa-decanoyl-ACP -> 15-methyl-trans-hexa-dec-2-enoyl-ACP + H2O | cytosol | 4.2.1.59 | - | -
15-methyl-trans-hexa-dec-2-enoyl-ACPNAD+ oxidoreductase (A-specific) | 15-methyl-trans-hexa-dec-2-enoyl-ACP + H+ + NADH -> 15-methyl-hexa-decanoyl-ACP + NAD+ | cytosol | 1.3.1.9 | B386_RS0103990 | -
4-methyl-3-oxo-hexanoyl-ACPmalonyl-[acyl-carrier-protein] C-acyltransferase (decarboxylating) | 2-methylbutanoyl-ACP,2-methylbutyryl-ACP + H+ + Malonyl-[acyl-carrier protein] -> 4-methyl-3-oxo-hexanoyl-ACP + acyl carrier protein + CO2 | cytosol | 2.3.1.41 | B386_RS0120985 and B386_RS0121005 | -
4-methyl-3-oxo-hexanoyl-ACPNADP+ oxidoreductase | 4-methyl-3-oxo-hexanoyl-ACP + H+ + NADPH <-> 4-methyl-3-hydroxy-hexanoyl-ACP + NADP+ | cytosol | 1.1.1.100 | B386_RS0118765 or B386_RS0120995 | -
4-methyl-3-hydroxy-hexanoyl-ACP hydro-lyase | 4-methyl-3-hydroxy-hexanoyl-ACP -> 4-methyl-trans-hex-2-enoyl-ACP + H2O | cytosol | 4.2.1.59 | - | -
4-methyl-trans-hex-2-enoyl-ACPNAD+ oxidoreductase (A-specific) | 4-methyl-trans-hex-2-enoyl-ACP + H+ + NADH -> 4-methyl-hexanoyl-ACP + NAD+ | cytosol | 1.3.1.9 | B386_RS0103990 | -
4-methyl-hexanoyl-ACPmalonyl-[acyl-carrier-protein] C-acyltransferase (decarboxylating) | 4-methyl-hexanoyl-ACP + H+ + Malonyl-[acyl-carrier protein] -> 6-methyl-3-oxo-octanoyl-ACP + acyl carrier protein + CO2 | cytosol | 2.3.1.41 | B386_RS0121005 and B386_RS0120985 | -
6-methyl-3-oxo-octanoyl-ACPNADP+ oxidoreductase | 6-methyl-3-oxo-octanoyl-ACP + H+ + NADPH <-> 6-methyl-3-hydroxy-octanoyl-ACP + NADP+ | cytosol | 1.1.1.100 | B386_RS0120995 or B386_RS0118765 | -
6-methyl-3-hydroxy-octanoyl-ACP hydro-lyase | 6-methyl-3-hydroxy-octanoyl-ACP -> 6-methyl-trans-oct-2-enoyl-ACP + H2O | cytosol | 4.2.1.59 | - | -
6-methyl-trans-oct-2-enoyl-ACPNAD+ oxidoreductase (A-specific) | 6-methyl-trans-oct-2-enoyl-ACP + H+ + NADH -> 6-methyl-octanoyl-ACP + NAD+ | cytosol | 1.3.1.9 | B386_RS0103990 | -
6-methyl-octanoyl-ACPmalonyl-[acyl-carrier-protein] C-acyltransferase (decarboxylating) | 6-methyl-octanoyl-ACP + H+ + Malonyl-[acyl-carrier protein] -> 8-methyl-3-oxo-decanoyl-ACP + acyl carrier protein + CO2 | cytosol | 2.3.1.41 | B386_RS0121005 and B386_RS0120985 | -
8-methyl-3-oxo-decanoyl-ACPNADP+ oxidoreductase | 8-methyl-3-oxo-decanoyl-ACP + H+ + NADPH <-> 8-methyl-3-hydroxy-decanoyl-ACP + NADP+ | cytosol | 1.1.1.100 | B386_RS0120995 or B386_RS0118765 | -
8-methyl-3-hydroxy-decanoyl-ACP hydro-lyase | 8-methyl-3-hydroxy-decanoyl-ACP -> 8-methyl-trans-dec-2-enoyl-ACP + H2O | cytosol | 4.2.1.59 | - | -
8-methyl-trans-dec-2-enoyl-ACPNAD+ oxidoreductase (A-specific) | 8-methyl-trans-dec-2-enoyl-ACP + H+ + NADH -> 8-methyl-decanoyl-ACP + NAD+ | cytosol | 1.3.1.9 | B386_RS0103990 | -
8-methyl-decanoyl-ACPmalonyl-[acyl-carrier-protein] C-acyltransferase (decarboxylating) | 8-methyl-decanoyl-ACP + H+ + Malonyl-[acyl-carrier protein] -> 10-methyl-3-oxo-dodecanoyl-ACP + acyl carrier protein + CO2 | cytosol | 2.3.1.41 | B386_RS0120985 and B386_RS0121005 | -
10-methyl-3-oxo-dodecanoyl-ACPNADP+ oxidoreductase | 10-methyl-3-oxo-dodecanoyl-ACP + H+ + NADPH <-> 10-methyl-3-hydroxy-dodecanoyl-ACP + NADP+ | cytosol | 1.1.1.100 | B386_RS0118765 or B386_RS0120995 | -
10-methyl-3-hydroxy-dodecanoyl-ACP hydro-lyase | 10-methyl-3-hydroxy-dodecanoyl-ACP -> 10-methyl-trans-dodec-2-enoyl-ACP + H2O | cytosol | 4.2.1.59 | - | -
10-methyl-trans-dodec-2-enoyl-ACPNAD+ oxidoreductase (A-specific) | 10-methyl-trans-dodec-2-enoyl-ACP + H+ + NADH -> 10-methyl-dodecanoyl-ACP + NAD+ | cytosol | 1.3.1.9 | B386_RS0103990 | -
10-methyl-dodecanoyl-ACPmalonyl-[acyl-carrier-protein] C-acyltransferase (decarboxylating) | 10-methyl-dodecanoyl-ACP + H+ + Malonyl-[acyl-carrier protein] -> 12-methyl-3-oxo-tetra-decanoyl-ACP + acyl carrier protein + CO2 | cytosol | 2.3.1.41 | B386_RS0121005 and B386_RS0120985 | -
12-methyl-3-oxo-tetra-decanoyl-ACPNADP+ oxidoreductase | 12-methyl-3-oxo-tetra-decanoyl-ACP + H+ + NADPH <-> 12-methyl-3-hydroxy-tetra-decanoyl-ACP + NADP+ | cytosol | 1.1.1.100 | B386_RS0120995 or B386_RS0118765 | -
12-methyl-3-hydroxy-tetra-decanoyl-ACP hydro-lyase | 12-methyl-3-hydroxy-tetra-decanoyl-ACP -> 12-methyl-trans-tetra-dec-2-enoyl-ACP + H2O | cytosol | 4.2.1.59 | - | -
12-methyl-trans-tetra-dec-2-enoyl-ACPNAD+ oxidoreductase (A-specific) | 12-methyl-trans-tetra-dec-2-enoyl-ACP + H+ + NADH -> 12-methyl-tetra-decanoyl-ACP + NAD+ | cytosol | 1.3.1.9 | B386_RS0103990 | -
12-methyl-tetra-decanoyl-ACPmalonyl-[acyl-carrier-protein] C-acyltransferase (decarboxylating) | 12-methyl-tetra-decanoyl-ACP + H+ + Malonyl-[acyl-carrier protein] -> 14-methyl-3-oxo-hexa-decanoyl-ACP + acyl carrier protein + CO2 | cytosol | 2.3.1.41 | B386_RS0120985 and B386_RS0121005 | -
14-methyl-3-oxo-hexa-decanoyl-ACPNADP+ oxidoreductase | 14-methyl-3-oxo-hexa-decanoyl-ACP + H+ + NADPH <-> 14-methyl-3-hydroxy-hexa-decanoyl-ACP + NADP+ | cytosol | 1.1.1.100 | B386_RS0120995 or B386_RS0118765 | -
14-methyl-3-hydroxy-hexa-decanoyl-ACP hydro-lyase | 14-methyl-3-hydroxy-hexa-decanoyl-ACP -> 14-methyl-trans-hexa-dec-2-enoyl-ACP + H2O | cytosol | 4.2.1.59 | - | -
14-methyl-trans-hexa-dec-2-enoyl-ACPNAD+ oxidoreductase (A-specific) | 14-methyl-trans-hexa-dec-2-enoyl-ACP + H+ + NADH -> 14-methyl-hexa-decanoyl-ACP + NAD+ | cytosol | 1.3.1.9 | B386_RS0103990 | -
10-methyl-trans-undec-2-enoyl-ACPNAD+ oxidoreductase (A-specific) | 10-methyl-trans-undec-2-enoyl-ACP + H+ + NADH -> 10-methyl-undecanoyl-ACP + NAD+ | cytosol | 1.3.1.9 | B386_RS0103990 | -
10-methyl-undecanoyl-ACPmalonyl-[acyl-carrier-protein] C-acyltransferase (decarboxylating) | 10-methyl-undecanoyl-ACP + H+ + Malonyl-[acyl-carrier protein] -> 12-methyl-3-oxo-tridecanoyl-ACP + acyl carrier protein + CO2 | cytosol | 2.3.1.41 | B386_RS0121005 and B386_RS0120985 | -
12-methyl-3-oxo-tridecanoyl-ACPNADP+ oxidoreductase | 12-methyl-3-oxo-tridecanoyl-ACP + H+ + NADPH <-> 12-methyl-3-hydroxy-tridecanoyl-ACP + NADP+ | cytosol | 1.1.1.100 | B386_RS0118765 or B386_RS0120995 | -
12-methyl-trans-tridec-2-enoyl-ACPNAD+ oxidoreductase (A-specific) | 12-methyl-trans-tridec-2-enoyl-ACP + H+ + NADH -> 12-methyl-tridecanoyl-ACP + NAD+ | cytosol | 1.3.1.9 | B386_RS0103990 | -
12-methyl-tridecanoyl-ACPmalonyl-[acyl-carrier-protein] C-acyltransferase (decarboxylating) | 12-methyl-tridecanoyl-ACP + H+ + Malonyl-[acyl-carrier protein] -> 14-methyl-3-oxo-pentadecanoyl-ACP + acyl carrier protein + CO2 | cytosol | 2.3.1.41 | B386_RS0121005 and B386_RS0120985 | -
14-methyl-3-oxo-pentadecanoyl-ACPNADP+ oxidoreductase | 14-methyl-3-oxo-pentadecanoyl-ACP + H+ + NADPH <-> 14-methyl-3-hydroxy-pentadecanoyl-ACP + NADP+ | cytosol | 1.1.1.100 | B386_RS0120995 or B386_RS0118765 | -
14-methyl-trans-pentadec-2-enoyl-ACPNAD+ oxidoreductase (A-specific) | 14-methyl-trans-pentadec-2-enoyl-ACP + H+ + NADH -> 14-methyl-pentadecanoyl-ACP + NAD+ | cytosol | 1.3.1.9 | B386_RS0103990 | -
4-methyl-trans-pent-2-enoyl-ACPNAD+ oxidoreductase (A-specific) | 4-methyl-trans-pent-2-enoyl-ACP + H+ + NADH -> 4-methyl-pentanoyl-ACP + NAD+ | cytosol | 1.3.1.9 | B386_RS0103990 | -
4-methyl-pentanoyl-ACPmalonyl-[acyl-carrier-protein] C-acyltransferase (decarboxylating) | 4-methyl-pentanoyl-ACP + H+ + Malonyl-[acyl-carrier protein] -> 6-methyl-3-oxo-heptanoyl-ACP + acyl carrier protein + CO2 | cytosol | 2.3.1.41 | B386_RS0120985 and B386_RS0121005 | -
6-methyl-3-oxo-heptanoyl-ACPNADP+ oxidoreductase | 6-methyl-3-oxo-heptanoyl-ACP + H+ + NADPH <-> 6-methyl-3-hydroxy-heptanoyl-ACP + NADP+ | cytosol | 1.1.1.100 | B386_RS0118765 or B386_RS0120995 | -
6-methyl-trans-hept-2-enoyl-ACPNAD+ oxidoreductase (A-specific) | 6-methyl-trans-hept-2-enoyl-ACP + H+ + NADH -> 6-methyl-heptanoyl-ACP + NAD+ | cytosol | 1.3.1.9 | B386_RS0103990 | -
6-methyl-heptanoyl-ACPmalonyl-[acyl-carrier-protein] C-acyltransferase (decarboxylating) | 6-methyl-heptanoyl-ACP + H+ + Malonyl-[acyl-carrier protein] -> 8-methyl-3-oxo-nonanoyl-ACP + acyl carrier protein + CO2 | cytosol | 2.3.1.41 | B386_RS0120985 and B386_RS0121005 | -
8-methyl-3-oxo-nonanoyl-ACPNADP+ oxidoreductase | 8-methyl-3-oxo-nonanoyl-ACP + H+ + NADPH <-> 8-methyl-3-hydroxy-nonanoyl-ACP + NADP+ | cytosol | 1.1.1.100 | B386_RS0118765 or B386_RS0120995 | -
8-methyl-trans-non-2-enoyl-ACPNAD+ oxidoreductase (A-specific) | 8-methyl-trans-non-2-enoyl-ACP + H+ + NADH -> 8-methyl-nonanoyl-ACP + NAD+ | cytosol | 1.3.1.9 | B386_RS0103990 | -
8-methyl-nonanoyl-ACPmalonyl-[acyl-carrier-protein] C-acyltransferase (decarboxylating) | 8-methyl-nonanoyl-ACP + H+ + Malonyl-[acyl-carrier protein] -> 10-methyl-3-oxo-undecanoyl-ACP + acyl carrier protein + CO2 | cytosol | 2.3.1.41 | B386_RS0121005 and B386_RS0120985 | -
10-methyl-3-oxo-undecanoyl-ACPNADP+ oxidoreductase | 10-methyl-3-oxo-undecanoyl-ACP + H+ + NADPH <-> 10-methyl-3-hydroxy-undecanoyl-ACP + NADP+ | cytosol | 1.1.1.100 | B386_RS0118765 or B386_RS0120995 | -
3-hydroxyacyl-CoA dehydratase (3-hydroxyisobutyryl-CoA) | 2-Methylprop-2-enoyl-CoA + H2O -> (S)-3-Hydroxyisobutyryl-CoA | cytosol | 4.2.1.17 | B386_RS0118400 or B386_RS0117175 | -
2-Methylprop-2-enoyl-CoA (2-Methylbut-2-enoyl-CoA) | 2-methylcrotonoyl-CoA(4-) + H2O <-> (2S,3S)-3-hydroxy-2-methylbutanoyl-CoA(4-) | cytosol | 4.2.1.17 | B386_RS0117175 or B386_RS0118400 | -
3-hydroxyacyl-CoA dehydrogenase (2-Methylacetoacetyl-CoA) | (2S,3S)-3-hydroxy-2-methylbutanoyl-CoA(4-) + NAD+ <-> 2-methylacetoacetyl-CoA(4-) + H+ + NADH | cytosol | 1.1.1.35 | (unknown gene and (B386_RS0117175 or B386_RS0118400)) or (B386_RS0118400 or B386_RS0117175) | -
Fatty-Acid- Coenzyme A Ligase (Tetradecanoate) | ATP + CoA + tetradecanoate (n-C14:0) -> AMP + Diphosphate + Tetradecanoyl-CoA (n-C14:0CoA) | cytosol | 6.2.1.3 | B386_RS0113990 or WP_000758418.1 | -
C160 Fatty Acid Activation | ATP + CoA + Hexadecanoate (n-C16:0) -> AMP + Palmitoyl-CoA (n-C16:0CoA) + Diphosphate | cytosol | 6.2.1.3 | WP_000758418.1 or B386_RS0113990 | -
Fatty-Acid- Coenzyme A Ligase (Hexadecenoate) | ATP + CoA + Hexadecenoate (n-C16:1) <-> AMP + Hexadecenoyl-CoA (n-C16:1CoA) + Diphosphate | cytosol | - | WP_000758418.1 or B386_RS0113990 | -
C180 Fatty Acid Activation | ATP + CoA + octadecanoate (n-C18:0) -> AMP + Diphosphate + Stearoyl-CoA (n-C18:0CoA) | cytosol | 6.2.1.3 | WP_000758418.1 or B386_RS0113990 | -
C181 Fatty Acid Activation | ATP + CoA + octadecenoate (n-C18:1) -> AMP + Octadecenoyl-CoA (n-C18:1CoA) + Diphosphate | cytosol | 6.2.1.3 | WP_000758418.1 or B386_RS0113990 | -
fatty-acid--CoA ligase (ANTEISO15) | ATP + CoA + Fatty acid (Anteiso-C15:0) <-> fa4coa,Anteiso-C15:0 CoA Anteisopentadecanoyl-CoA + AMP + Diphosphate | cytosol | 6.2.1.3 | WP_000758418.1 or B386_RS0113990 | -
fatty-acid--CoA ligase (ANTEISO17) | ATP + CoA + Fatty acid (Anteiso-C17:0) <-> fa12coa,Anteiso-C17:0 CoA Anteisoheptadecanoyl-CoA + AMP + Diphosphate | cytosol | 6.2.1.3 | B386_RS0113990 or WP_000758418.1 | -
fatty-acid--CoA ligase (ISO14) | ATP + CoA + Fatty acid (Iso-C14:0) <-> AMP + fa1coa,Iso-C14:0 CoA Isotetradecanoyl-CoA + Diphosphate | cytosol | 6.2.1.3 | WP_000758418.1 or B386_RS0113990 | -
fatty-acid--CoA ligase (ISO15) | ATP + CoA + Fatty acid (Iso-C15:0) <-> AMP + fa3coa,Iso-C15:0 CoA Isopentadecanoyl-CoA + Diphosphate | cytosol | 6.2.1.3 | B386_RS0113990 or WP_000758418.1 | -
fatty-acid--CoA ligase (ISO16) | ATP + CoA + Fatty acid (iso-C16:0) <-> AMP + fa6coa,Iso-C16:0 CoA Isohexadecanoyl-CoA + Diphosphate | cytosol | 6.2.1.3 | B386_RS0113990 or WP_000758418.1 | -
fatty-acid--CoA ligase (ISO17) | ATP + CoA + Fatty acid (Iso-C17:0) <-> AMP + fa11coa, Iso-C17:0 CoA Isoheptadecanoyl-CoA + Diphosphate | cytosol | 6.2.1.3 | WP_000758418.1 or B386_RS0113990 | -
3-hydroxyacyl-CoA dehydrogenase (acetoacetyl-CoA) | Acetoacetyl-CoA + H+ + NADH <-> (S)-3-hydroxybutanoyl-CoA(4-) + NAD+ | cytosol | 1.1.1.35 | ((B386_RS0118400 or B386_RS0117175) and unknown gene) or (B386_RS0117175 or B386_RS0118400) | -
3-hydroxyacyl-CoA dehydratase (3-hydroxybutanoyl-CoA) | (S)-3-hydroxybutanoyl-CoA(4-) <-> crotonoyl-CoA(4-) + H2O | cytosol | 4.2.1.17 | B386_RS0118400 or B386_RS0117175 | -
3-hydroxyacyl-CoA dehydrogenase (3-oxohexanoyl-CoA) | 3-Oxohexanoyl-CoA + H+ + NADH <-> (S)-3-Hydroxyhexanoyl-CoA + NAD+ | cytosol | 1.1.1.35 | (unknown gene and (B386_RS0118400 or B386_RS0117175)) or (B386_RS0117175 or B386_RS0118400) | -
3-hydroxyacyl-CoA dehydrogenase (3-oxooctanoyl-CoA) | 3-Oxooctanoyl-CoA + H+ + NADH <-> (S)-3-Hydroxyoctanoyl-CoA + NAD+ | cytosol | 1.1.1.35 | (unknown gene and (B386_RS0118400 or B386_RS0117175)) or (B386_RS0118400 or B386_RS0117175) | -
3-hydroxyacyl-CoA dehydratase (3-hydroxyoctanoyl-CoA) | (S)-3-Hydroxyoctanoyl-CoA <-> H2O + trans-Oct-2-enoyl-CoA | cytosol | 4.2.1.17 | B386_RS0118400 or B386_RS0117175 | -
3-hydroxyacyl-CoA dehydrogenase (3-oxodecanoyl-CoA) | 3-Oxodecanoyl-CoA + H+ + NADH <-> (S)-3-Hydroxydecanoyl-CoA + NAD+ | cytosol | 1.1.1.35 | (unknown gene and (B386_RS0118400 or B386_RS0117175)) or (B386_RS0117175 or B386_RS0118400) | -
3-hydroxyacyl-CoA dehydratase (3-hydroxydecanoyl-CoA) | (S)-3-Hydroxydecanoyl-CoA <-> trans-Dec-2-enoyl-CoA + H2O | cytosol | 4.2.1.17 | B386_RS0117175 or B386_RS0118400 | -
3-hydroxyacyl-CoA dehydrogenase (3-oxododecanoyl-CoA) | 3-Oxododecanoyl-CoA + H+ + NADH <-> (S)-3-Hydroxydodecanoyl-CoA + NAD+ | cytosol | 1.1.1.35 | ((B386_RS0118400 or B386_RS0117175) and unknown gene) or (B386_RS0117175 or B386_RS0118400) | -
3-hydroxyacyl-CoA dehydratase (3-hydroxydodecanoyl-CoA) | (S)-3-Hydroxydodecanoyl-CoA <-> trans-Dodec-2-enoyl-CoA + H2O | cytosol | 4.2.1.17 | B386_RS0117175 or B386_RS0118400 | -
3-hydroxyacyl-CoA dehydrogenase (3-oxotetradecanoyl-CoA) | 3-Oxotetradecanoyl-CoA + H+ + NADH <-> (S)-3-Hydroxytetradecanoyl-CoA + NAD+ | cytosol | 1.1.1.35 | ((B386_RS0118400 or B386_RS0117175) and unknown gene) or (B386_RS0117175 or B386_RS0118400) | -
3-hydroxyacyl-CoA dehydratase (3-hydroxytetradecanoyl-CoA) | (S)-3-Hydroxytetradecanoyl-CoA <-> H2O + trans-Tetradec-2-enoyl-CoA | cytosol | 4.2.1.17 | B386_RS0118400 or B386_RS0117175 | -
3-hydroxyacyl-CoA dehydrogenase (3-oxohexadecanoyl-CoA) | 3-oxopalmitoyl-CoA(4-) + H+ + NADH <-> (S)-3-Hydroxyhexadecanoyl-CoA + NAD+ | cytosol | 1.1.1.35 | (unknown gene and (B386_RS0117175 or B386_RS0118400)) or (B386_RS0118400 or B386_RS0117175) | -
3-hydroxyacyl-CoA dehydratase (3-hydroxyhexadecanoyl-CoA) | (S)-3-Hydroxyhexadecanoyl-CoA <-> H2O + trans-Hexadec-2-enoyl-CoA | cytosol | 4.2.1.17 | B386_RS0117175 or B386_RS0118400 | -
3-hydroxyadipyl-CoA dehydrogenase (NADH) | (3S)-3-Hydroxyadipyl-CoA + NAD+ -> H+ + NADH + 3-Oxoadipyl-CoA | cytosol | 1.1.1.35 | (unknown gene and (B386_RS0118400 or B386_RS0117175)) or (B386_RS0117175 or B386_RS0118400) | -
beta-ketoacyl-ACP synthase | Acetyl-ACP + H+ + Malonyl-[acyl-carrier protein] -> acyl carrier protein + Acetoacetyl-ACP + CO2 | cytosol | 2.3.1.41 | (B386_RS0120985 and B386_RS0121005) or B386_RS0118350 | -
3-oxoacyl-[acyl-carrier-protein] reductase (n-C4:0) | Acetoacetyl-ACP + H+ + NADPH <-> (3R)-3-Hydroxyacyl-[acyl-carrier protein] + NADP+ | cytosol | 1.1.1.100 | B386_RS0118765 or B386_RS0120995 | -
3-hydroxyacyl-[acyl-carrier-protein] dehydratase (n-C4:0) | (3R)-3-Hydroxyacyl-[acyl-carrier protein] -> But-2-enoyl-[acyl-carrier protein] + H2O | cytosol | 4.2.1.59 | - | -
enoyl-[acyl-carrier-protein] reductase (NADH) (n-C4:0) | But-2-enoyl-[acyl-carrier protein] + H+ + NADH -> Butyryl-ACP (n-C4:0ACP) + NAD+ | cytosol | 1.3.1.9 | B386_RS0103990 | -
3-oxoacyl-[acyl-carrier-protein] synthase (n-C6:0) | Butyryl-ACP (n-C4:0ACP) + H+ + Malonyl-[acyl-carrier protein] -> 3-Oxohexanoyl-[acyl-carrier protein] + acyl carrier protein + CO2 | cytosol | 2.3.1.41 | (B386_RS0120985 and B386_RS0121005) or B386_RS0118350 | -
3-oxoacyl-[acyl-carrier-protein] reductase (n-C6:0) | 3-Oxohexanoyl-[acyl-carrier protein] + H+ + NADPH <-> (R)-3-Hydroxyhexanoyl-[acyl-carrier protein] + NADP+ | cytosol | 1.1.1.100 | B386_RS0118765 or B386_RS0120995 | -
3-hydroxyacyl-[acyl-carrier-protein] dehydratase (n-C6:0) | (R)-3-Hydroxyhexanoyl-[acyl-carrier protein] -> H2O + trans-Hex-2-enoyl-[acyl-carrier protein] | cytosol | 4.2.1.59 | - | -
enoyl-[acyl-carrier-protein] reductase (NADH) (n-C6:0) | H+ + NADH + trans-Hex-2-enoyl-[acyl-carrier protein] -> Hexanoyl-ACP (n-C6:0ACP) + NAD+ | cytosol | 1.3.1.9 | B386_RS0103990 | -
3-oxoacyl-[acyl-carrier-protein] synthase (n-C8:0) | H+ + Hexanoyl-ACP (n-C6:0ACP) + Malonyl-[acyl-carrier protein] -> 3-Oxooctanoyl-[acyl-carrier protein] + acyl carrier protein + CO2 | cytosol | 2.3.1.41 | (B386_RS0121005 and B386_RS0120985) or B386_RS0118350 | -
3-oxoacyl-[acyl-carrier-protein] reductase (n-C8:0) | 3-Oxooctanoyl-[acyl-carrier protein] + H+ + NADPH <-> (R)-3-Hydroxyoctanoyl-[acyl-carrier protein] + NADP+ | cytosol | 1.1.1.100 | B386_RS0120995 or B386_RS0118765 | -
3-hydroxyacyl-[acyl-carrier-protein] dehydratase (n-C8:0) | (R)-3-Hydroxyoctanoyl-[acyl-carrier protein] -> H2O + trans-Oct-2-enoyl-[acyl-carrier protein] | cytosol | 4.2.1.59 | - | -
enoyl-[acyl-carrier-protein] reductase (NADH) (n-C8:0) | H+ + NADH + trans-Oct-2-enoyl-[acyl-carrier protein] -> NAD+ + Octanoyl-ACP (n-C8:0ACP) | cytosol | 1.3.1.9 | B386_RS0103990 | -
3-oxoacyl-[acyl-carrier-protein] synthase (n-C10:0) | H+ + Malonyl-[acyl-carrier protein] + Octanoyl-ACP (n-C8:0ACP) -> 3-Oxodecanoyl-[acyl-carrier protein] + acyl carrier protein + CO2 | cytosol | 2.3.1.41 | (B386_RS0120985 and B386_RS0121005) or B386_RS0118350 | -
3-oxoacyl-[acyl-carrier-protein] reductase (n-C10:0) | 3-Oxodecanoyl-[acyl-carrier protein] + H+ + NADPH <-> (R)-3-Hydroxydecanoyl-[acyl-carrier protein] + NADP+ | cytosol | 1.1.1.100 | B386_RS0118765 or B386_RS0120995 | -
3-hydroxyacyl-[acyl-carrier-protein] dehydratase (n-C10:0) | (R)-3-Hydroxydecanoyl-[acyl-carrier protein] -> H2O + trans-Dec-2-enoyl-[acyl-carrier protein] | cytosol | 4.2.1.59 | - | -
enoyl-[acyl-carrier-protein] reductase (NADH) (n-C10:0) | H+ + NADH + trans-Dec-2-enoyl-[acyl-carrier protein] -> Decanoyl-ACP (n-C10:0ACP) + NAD+ | cytosol | 1.3.1.9 | B386_RS0103990 | -
3-oxoacyl-[acyl-carrier-protein] synthase (n-C12:0) | Decanoyl-ACP (n-C10:0ACP) + H+ + Malonyl-[acyl-carrier protein] -> 3-Oxododecanoyl-[acyl-carrier protein] + acyl carrier protein + CO2 | cytosol | 2.3.1.41 | (B386_RS0121005 and B386_RS0120985) or B386_RS0118350 | -
3-oxoacyl-[acyl-carrier-protein] reductase (n-C12:0) | 3-Oxododecanoyl-[acyl-carrier protein] + H+ + NADPH <-> (R)-3-Hydroxydodecanoyl-[acyl-carrier protein] + NADP+ | cytosol | 1.1.1.100 | B386_RS0118765 or B386_RS0120995 | -
3-hydroxyacyl-[acyl-carrier-protein] dehydratase (n-C12:0) | (R)-3-Hydroxydodecanoyl-[acyl-carrier protein] -> H2O + trans-Dodec-2-enoyl-[acyl-carrier protein] | cytosol | 4.2.1.59 | - | -
enoyl-[acyl-carrier-protein] reductase (NADH) (n-C12:0) | H+ + NADH + trans-Dodec-2-enoyl-[acyl-carrier protein] -> Dodecanoyl-ACP (n-C12:0ACP) + NAD+ | cytosol | 1.3.1.9 | B386_RS0103990 | -
3-oxoacyl-[acyl-carrier-protein] synthase (n-C14:0) | Dodecanoyl-ACP (n-C12:0ACP) + H+ + Malonyl-[acyl-carrier protein] -> 3-Oxotetradecanoyl-[acyl-carrier protein] + acyl carrier protein + CO2 | cytosol | 2.3.1.41 | (B386_RS0121005 and B386_RS0120985) or B386_RS0118350 | -
3-oxoacyl-[acyl-carrier-protein] reductase (n-C14:0) | 3-Oxotetradecanoyl-[acyl-carrier protein] + H+ + NADPH <-> (R)-3-Hydroxytetradecanoyl-[acyl-carrier protein] + NADP+ | cytosol | 1.1.1.100 | B386_RS0118765 or B386_RS0120995 | -
3-hydroxyacyl-[acyl-carrier-protein] dehydratase (n-C14:0) | (R)-3-Hydroxytetradecanoyl-[acyl-carrier protein] -> H2O + trans-Tetradec-2-enoyl-[acyl-carrier protein] | cytosol | 4.2.1.59 | - | -
enoyl-[acyl-carrier-protein] reductase (NADH) (n-C14:0) | H+ + NADH + trans-Tetradec-2-enoyl-[acyl-carrier protein] -> Myristoyl-ACP (n-C14:0ACP) + NAD+ | cytosol | 1.3.1.9 | B386_RS0103990 | -
3-oxoacyl-[acyl-carrier-protein] synthase (n-C16:0) | H+ + Malonyl-[acyl-carrier protein] + Myristoyl-ACP (n-C14:0ACP) -> 3-Oxohexadecanoyl-[acyl-carrier protein] + acyl carrier protein + CO2 | cytosol | 2.3.1.41 | (B386_RS0121005 and B386_RS0120985) or B386_RS0118350 | -
3-oxoacyl-[acyl-carrier-protein] reductase (n-C16:0) | 3-Oxohexadecanoyl-[acyl-carrier protein] + H+ + NADPH <-> R-3-hydroxypalmitoyl-[acyl-carrier protein] + NADP+ | cytosol | 1.1.1.100 | B386_RS0120995 or B386_RS0118765 | -
3-hydroxyacyl-[acyl-carrier-protein] dehydratase (n-C16:0) | R-3-hydroxypalmitoyl-[acyl-carrier protein] -> H2O + trans-Hexadec-2-enoyl-[acyl-carrier protein] | cytosol | 4.2.1.59 | - | -
enoyl-[acyl-carrier-protein] reductase (NADH) (n-C16:0) | H+ + NADH + trans-Hexadec-2-enoyl-[acyl-carrier protein] -> NAD+ + Palmitoyl-ACP (n-C16:0ACP) | cytosol | 1.3.1.9 | B386_RS0103990 | -
3-oxoacyl-[acyl-carrier-protein] synthase (n-C18:0) | H+ + Malonyl-[acyl-carrier protein] + Palmitoyl-ACP (n-C16:0ACP) -> 3-Oxooctadecanoyl-[acyl-carrier protein] + acyl carrier protein + CO2 | cytosol | 2.3.1.41 | B386_RS0120985 and B386_RS0121005 | -
3-oxoacyl-[acyl-carrier-protein] reductase (n-C18:0) | 3-Oxooctadecanoyl-[acyl-carrier protein] + H+ + NADPH <-> (R)-3-Hydroxyoctadecanoyl-[acyl-carrier protein] + NADP+ | cytosol | 1.1.1.100 | B386_RS0118765 or B386_RS0120995 | -
3-hydroxyacyl-[acyl-carrier-protein] dehydratase (n-C18:0) | (R)-3-Hydroxyoctadecanoyl-[acyl-carrier protein] -> H2O + trans-octadec-2-enoyl-[acyl-carrier protein] | cytosol | 4.2.1.59 | - | -
enoyl-[acyl-carrier-protein] reductase (NADH) (n-C18:0) | H+ + NADH + trans-octadec-2-enoyl-[acyl-carrier protein] -> NAD+ + Octadecanoyl-ACP (n-C18:0ACP) | cytosol | 1.3.1.9 | B386_RS0103990 | -
Palmitoyl Coenzyme A Hydrolase | docosanoylcoa + H2O <-> CoA + Behenic acid + H+ | cytosol | - | B386_RS0112710 or WP_000425488.1 | -
Palmitoyl Coenzyme A Hydrolase | H2O + tetracosanoyl-CoA (n-C24:0CoA) <-> CoA + H+ + lignocerate | cytosol | 3.1.2.2 | B386_RS0112710 or WP_000425488.1 | -
RE3237 | H2O + nervonyl coenzyme A <-> CoA + H+ + nervonate | cytosol | - | WP_000425488.1 or B386_RS0112710 | -
RE3238 | 11-cis-eicosenoyl-CoA + H2O <-> Eicosenoic acid + CoA + H+ | cytosol | - | WP_000425488.1 or B386_RS0112710 | -
RE3239 | cis-13-docosenoyl-CoA + H2O <-> CoA + docosenoic acid (C22:1) + H+ | cytosol | - | B386_RS0112710 or WP_000425488.1 | -

Subsystem: Fatty acid synthesis